Phenylobacterium-zucineum (paromita98/RECONSTRUCTION-OF-GENOME-SCALE-METABOLIC-MODEL): ATP biosynthesis
Organism: Phenylobacterium zucineum
3 reactions and 4 genes.

1. ATP phosphohydrolase (protein-secreting), EC 7.1.2.2, 3.6.3.14
   H2O + ATP → H+ + ADP + Phosphate  (cytosol)
   Genes: NC_011144_1_237959_239488 or NC_011144_1_3634554_3633058 or NC_011144_1_531468_532214 or NC_011144_1_542018_540570

2. F(1)-ATPase, EC 7.1.2.2, 3.6.3.14
   ADP [cytosol] + Phosphate [cytosol] + 4 H+ [extracellular space] → 3 H+ [cytosol] + H2O [cytosol] + ATP [cytosol]
   Genes: NC_011144_1_237959_239488

3. ATP synthase (three protons for one ATP), EC 7.1.2.2, 3.6.3.14
   2 H+ [cytosol] + H2O [cytosol] + ATP [cytosol] → ADP [cytosol] + Phosphate [cytosol] + 3 H+ [extracellular space]
   Genes: NC_011144_1_237959_239488

Genes: NC_011144_1_237959_239488, NC_011144_1_3634554_3633058, NC_011144_1_531468_532214, NC_011144_1_542018_540570